iECOK1_1307 (pascalaldo/bigg_models_data): Glycerophospholipid metabolism (part 1 of 2)
Organism: an organism or community that the file does not name
248 reactions and 26 genes.
The model file names no subsystems; reactions are grouped by the subsystem or pathway that their identifiers have in BiGG, VMH, KEGG or MetaCyc, so a group may be only a fragment of its pathway.

reaction | equation | compartment | EC | gene rule | PMID
acyl-(acyl carrier protein):phosphate acyltransferase (C12:0) | Dodecanoyl-ACP (n-C12:0ACP) + H+ + Phosphate → acyl carrier protein + Dodecanoly-phosphate (n-C12:0) | cytosol | - | ECOK1_1201 and ECOK1_1197 | -
acyl-phosphate:glycerol-3-phosphate acyltransferase (C12:0) | Dodecanoly-phosphate (n-C12:0) + Glycerol 3-phosphate → 1-dodecanoyl-sn-glycerol 3-phosphate + H+ + Phosphate | cytosol | - | ECOK1_3490 | -
1-tetradecanoyl-sn-glycerol 3-phosphate O-acyltransferase (n-C12:0) | 1-dodecanoyl-sn-glycerol 3-phosphate + Dodecanoyl-ACP (n-C12:0ACP) → acyl carrier protein + 1,2-didodecanoyl-sn-glycerol 3-phosphate | cytosol | 2.3.1.51 | ECOK1_3441 | -
CDP-diacylglycerol synthetase (n-C12:0) | CTP + H+ + 1,2-didodecanoyl-sn-glycerol 3-phosphate → CDP-1,2-didodecanoylglycerol + Diphosphate | cytosol | 2.7.7.41 | ECOK1_0176 | -
CDP-Diacylglycerol pyrophostatase (n-C12:0) | CDP-1,2-didodecanoylglycerol + H2O → CMP + 2 H+ + 1,2-didodecanoyl-sn-glycerol 3-phosphate | cytosol | 3.6.1.26 | ECOK1_4386 | -
Phosphatidate phosphatase (n-C12:0) | H2O + 1,2-didodecanoyl-sn-glycerol 3-phosphate → 1,2-Diacyl-sn-glycerol (didodecanoyl, n-C12:0) + Phosphate | cytosol | - | ECOK1_1493 | -
diacylglycerol kinase (n-C12:0) | 1,2-Diacyl-sn-glycerol (didodecanoyl, n-C12:0) + ATP → ADP + H+ + 1,2-didodecanoyl-sn-glycerol 3-phosphate | cytosol | - | ECOK1_4529 | -
Phosphatidylglycerol synthase (n-C12:0) | CDP-1,2-didodecanoylglycerol + Glycerol 3-phosphate → CMP + H+ + Phosphatidylglycerophosphate (didodecanoyl, n-C12:0) | cytosol | 2.7.8.5 | ECOK1_2029 | -
phosphatidylglycerol phosphate phosphatase (n-C14:0) | H2O + Phosphatidylglycerophosphate (didodecanoyl, n-C12:0) → Phosphatidylglycerol (didodecanoyl, n-C12:0) + Phosphate | cytosol | 3.1.3.27 | ECOK1_1493 or ECOK1_0398 | -
Lysophospholipase L2 (acyltransferase, 2-acyl-glycerophosphoethanolamine, n-C12:0) | 2-Acyl-sn-glycero-3-phosphoethanolamine (n-C12:0) + Phosphatidylglycerol (didodecanoyl, n-C12:0) → acyl phosphatidylglycerol (n-C12:0) + sn-Glycero-3-phosphoethanolamine | cytosol | - | ECOK1_4275 | -
Glycerophosphodiester phosphodiesterase (Glycerophosphoethanolamine) | sn-Glycero-3-phosphoethanolamine + H2O → Ethanolamine + Glycerol 3-phosphate + H+ | cytosol | 3.1.4.2, 3.1.4.46 | ECOK1_3870 | -
acyl-phosphate:glycerol-3-phosphate acyltransferase (C14:0) | Glycerol 3-phosphate + Tetradecanoyl-phosphate (n-C14:0) → 1-tetradecanoyl-sn-glycerol 3-phosphate + H+ + Phosphate | cytosol | - | ECOK1_3490 | -
1-tetradecanoyl-sn-glycerol 3-phosphate O-acyltransferase (n-C14:0) | 1-tetradecanoyl-sn-glycerol 3-phosphate + Myristoyl-ACP (n-C14:0ACP) → acyl carrier protein + 1,2-ditetradecanoyl-sn-glycerol 3-phosphate | cytosol | 2.3.1.51 | ECOK1_3441 | -
CDP-diacylglycerol synthetase (n-C14:0) | CTP + H+ + 1,2-ditetradecanoyl-sn-glycerol 3-phosphate → CDP-1,2-ditetradecanoylglycerol + Diphosphate | cytosol | 2.7.7.41 | ECOK1_0176 | -
CDP-Diacylglycerol pyrophostatase (n-C14:0) | CDP-1,2-ditetradecanoylglycerol + H2O → CMP + 2 H+ + 1,2-ditetradecanoyl-sn-glycerol 3-phosphate | cytosol | 3.6.1.26 | ECOK1_4386 | -
Phosphatidate phosphatase (n-C14:0) | H2O + 1,2-ditetradecanoyl-sn-glycerol 3-phosphate → 1,2-Diacyl-sn-glycerol (ditetradecanoyl, n-C14:0) + Phosphate | cytosol | - | ECOK1_1493 | -
diacylglycerol kinase (n-C14:0) | 1,2-Diacyl-sn-glycerol (ditetradecanoyl, n-C14:0) + ATP → ADP + H+ + 1,2-ditetradecanoyl-sn-glycerol 3-phosphate | cytosol | - | ECOK1_4529 | -
Phosphatidylglycerol synthase (n-C14:0) | CDP-1,2-ditetradecanoylglycerol + Glycerol 3-phosphate → CMP + H+ + Phosphatidylglycerophosphate (ditetradecanoyl, n-C14:0) | cytosol | - | ECOK1_2029 | -
phosphatidylglycerol phosphate phosphatase (n-C14:0) | H2O + Phosphatidylglycerophosphate (ditetradecanoyl, n-C14:0) → Phosphatidylglycerol (ditetradecanoyl, n-C14:0) + Phosphate | cytosol | - | ECOK1_1493 or ECOK1_0398 | -
Lysophospholipase L2 (acyltransferase, 2-acyl-glycerophosphoethanolamine, n-C14:0) | 2-Acyl-sn-glycero-3-phosphoethanolamine (n-C14:0) + Phosphatidylglycerol (ditetradecanoyl, n-C14:0) → acyl phosphatidylglycerol (n-C14:0) + sn-Glycero-3-phosphoethanolamine | cytosol | - | ECOK1_4275 | -
Lysophospholipase L2 (acyltransferase, 2-acyl-glycerophosphoglycerol, n-C14:0) | 2-Acyl-sn-glycero-3-phosphoglycerol (n-C14:0) + Phosphatidylglycerol (ditetradecanoyl, n-C14:0) → acyl phosphatidylglycerol (n-C14:0) + Glycerophosphoglycerol | cytosol | - | ECOK1_4275 | -
Glycerophosphodiester phosphodiesterase (Glycerophosphoglycerol) | Glycerophosphoglycerol + H2O → Glycerol 3-phosphate + Glycerol + H+ | cytosol | 3.1.4.46 | ECOK1_3870 | -
acyl-phosphate:glycerol-3-phosphate acyltransferase (C14:1) | Glycerol 3-phosphate + Tetradecanoyl-phosphate (n-C14:1) → 1-tetradec-7-enoyl-sn-glycerol 3-phosphate + H+ + Phosphate | cytosol | - | ECOK1_3490 | -
1-tetradec-7-enoyl-sn-glycerol 3-phosphate O-acyltransferase (n-C14:1) | 1-tetradec-7-enoyl-sn-glycerol 3-phosphate + cis-tetradec-7-enoyl-[acyl-carrier protein] (n-C14:1) → acyl carrier protein + 1,2-ditetradec-7-enoyl-sn-glycerol 3-phosphate | cytosol | 2.3.1.51 | ECOK1_3441 | -
CDP-diacylglycerol synthetase (n-C14:1) | CTP + H+ + 1,2-ditetradec-7-enoyl-sn-glycerol 3-phosphate → CDP-1,2-ditetradec-7-enoylglycerol + Diphosphate | cytosol | 2.7.7.41 | ECOK1_0176 | -
CDP-Diacylglycerol pyrophostatase (n-C14:1) | CDP-1,2-ditetradec-7-enoylglycerol + H2O → CMP + 2 H+ + 1,2-ditetradec-7-enoyl-sn-glycerol 3-phosphate | cytosol | 3.6.1.26 | ECOK1_4386 | -
Phosphatidate phosphatase (n-C14:1) | H2O + 1,2-ditetradec-7-enoyl-sn-glycerol 3-phosphate → 1,2-Diacyl-sn-glycerol (ditetradec-7-enoyl, n-C14:1) + Phosphate | cytosol | - | ECOK1_1493 | -
diacylglycerol kinase (n-C14:1) | 1,2-Diacyl-sn-glycerol (ditetradec-7-enoyl, n-C14:1) + ATP → ADP + H+ + 1,2-ditetradec-7-enoyl-sn-glycerol 3-phosphate | cytosol | - | ECOK1_4529 | -
Phosphatidylglycerol synthase (n-C14:1) | CDP-1,2-ditetradec-7-enoylglycerol + Glycerol 3-phosphate → CMP + H+ + Phosphatidylglycerophosphate (ditetradec-7-enoyl, n-C14:1) | cytosol | - | ECOK1_2029 | -
phosphatidylglycerol phosphate phosphatase (n-C14:1) | H2O + Phosphatidylglycerophosphate (ditetradec-7-enoyl, n-C14:1) → Phosphatidylglycerol (ditetradec-7-enoyl, n-C14:1) + Phosphate | cytosol | - | ECOK1_1493 or ECOK1_0398 | -
Lysophospholipase L2 (acyltransferase, 2-acyl-glycerophosphoethanolamine, n-C14:1) | 2-Acyl-sn-glycero-3-phosphoethanolamine (n-C14:1) + Phosphatidylglycerol (ditetradec-7-enoyl, n-C14:1) → acyl phosphatidylglycerol (n-C14:1) + sn-Glycero-3-phosphoethanolamine | cytosol | - | ECOK1_4275 | -
Lysophospholipase L2 (acyltransferase, 2-acyl-glycerophosphoglycerol, n-C14:1) | 2-Acyl-sn-glycero-3-phosphoglycerol (n-C14:1) + Phosphatidylglycerol (ditetradec-7-enoyl, n-C14:1) → acyl phosphatidylglycerol (n-C14:1) + Glycerophosphoglycerol | cytosol | - | ECOK1_4275 | -
Phosphatidylserine syntase (n-C14:1) | CDP-1,2-ditetradec-7-enoylglycerol + L-Serine → CMP + H+ + phosphatidylserine (ditetradec-7-enoyl, n-C14:1) | cytosol | - | ECOK1_2929 | -
Phosphatidylserine decarboxylase (n-C14:1) | H+ + phosphatidylserine (ditetradec-7-enoyl, n-C14:1) → CO2 + phosphatidylethanolamine (ditetradec-7-enoyl, n-C14:1) | cytosol | - | ECOK1_4674 | -
acyl-phosphate:glycerol-3-phosphate acyltransferase (C16:0) | Glycerol 3-phosphate + Hexadecanoyl-phosphate (n-C16:0) → 1-hexadecanoyl-sn-glycerol 3-phosphate + H+ + Phosphate | cytosol | - | ECOK1_3490 | -
1-hexadecanoyl-sn-glycerol 3-phosphate O-acyltransferase (n-C16:0) | 1-hexadecanoyl-sn-glycerol 3-phosphate + Palmitoyl-ACP (n-C16:0ACP) → acyl carrier protein + 1,2-dihexadecanoyl-sn-glycerol 3-phosphate | cytosol | 2.3.1.51 | ECOK1_3441 | -
CDP-diacylglycerol synthetase (n-C16:0) | CTP + H+ + 1,2-dihexadecanoyl-sn-glycerol 3-phosphate → CDP-1,2-dihexadecanoylglycerol + Diphosphate | cytosol | 2.7.7.41 | ECOK1_0176 | -
CDP-Diacylglycerol pyrophostatase (n-C16:0) | CDP-1,2-dihexadecanoylglycerol + H2O → CMP + 2 H+ + 1,2-dihexadecanoyl-sn-glycerol 3-phosphate | cytosol | 3.6.1.26 | ECOK1_4386 | -
Phosphatidate phosphatase (n-C16:0) | H2O + 1,2-dihexadecanoyl-sn-glycerol 3-phosphate → 1,2-Diacyl-sn-glycerol (dihexadecanoyl, n-C16:0) + Phosphate | cytosol | 3.1.3.4 | ECOK1_1493 | -
diacylglycerol kinase (n-C16:0) | 1,2-Diacyl-sn-glycerol (dihexadecanoyl, n-C16:0) + ATP → ADP + H+ + 1,2-dihexadecanoyl-sn-glycerol 3-phosphate | cytosol | 2.7.1.107 | ECOK1_4529 | -
Phosphatidylglycerol synthase (n-C16:0) | CDP-1,2-dihexadecanoylglycerol + Glycerol 3-phosphate → CMP + H+ + Phosphatidylglycerophosphate (dihexadecanoyl, n-C16:0) | cytosol | 2.7.8.5 | ECOK1_2029 | -
phosphatidylglycerol phosphate phosphatase (n-C16:0) | H2O + Phosphatidylglycerophosphate (dihexadecanoyl, n-C16:0) → Phosphatidylglycerol (dihexadecanoyl, n-C16:0) + Phosphate | cytosol | 3.1.3.27 | ECOK1_0398 or ECOK1_1493 | -
Lysophospholipase L2 (acyltransferase, 2-acyl-glycerophosphoethanolamine, n-C16:0) | 2-Acyl-sn-glycero-3-phosphoethanolamine (n-C16:0) + Phosphatidylglycerol (dihexadecanoyl, n-C16:0) → acyl phosphatidylglycerol (n-C16:0) + sn-Glycero-3-phosphoethanolamine | cytosol | - | ECOK1_4275 | -
Lysophospholipase L2 (acyltransferase, 2-acyl-glycerophosphoglycerol, n-C16:0) | 2-Acyl-sn-glycero-3-phosphoglycerol (n-C16:0) + Phosphatidylglycerol (dihexadecanoyl, n-C16:0) → acyl phosphatidylglycerol (n-C16:0) + Glycerophosphoglycerol | cytosol | - | ECOK1_4275 | -
Phosphatidylserine syntase (n-C16:0) | CDP-1,2-dihexadecanoylglycerol + L-Serine → CMP + H+ + phosphatidylserine (dihexadecanoyl, n-C16:0) | cytosol | 2.7.8.8 | ECOK1_2929 | -
Phosphatidylserine decarboxylase (n-C16:0) | H+ + phosphatidylserine (dihexadecanoyl, n-C16:0) → CO2 + phosphatidylethanolamine (dihexadecanoyl, n-C16:0) | cytosol | 4.1.1.65 | ECOK1_4674 | -
acyl-phosphate:glycerol-3-phosphate acyltransferase (C16:1) | Glycerol 3-phosphate + Hexadecanoyl-phosphate (n-C16:1) → 1-hexadec-9-enoyl-sn-glycerol 3-phosphate + H+ + Phosphate | cytosol | - | ECOK1_3490 | -
1-hexadec-7-enoyl-sn-glycerol 3-phosphate O-acyltransferase (n-C16:1) | 1-hexadec-9-enoyl-sn-glycerol 3-phosphate + cis-hexadec-9-enoyl-[acyl-carrier protein] (n-C16:1) → acyl carrier protein + 1,2-dihexadec-9-enoyl-sn-glycerol 3-phosphate | cytosol | 2.3.1.51 | ECOK1_3441 | -
CDP-diacylglycerol synthetase (n-C16:1) | CTP + H+ + 1,2-dihexadec-9-enoyl-sn-glycerol 3-phosphate → CDP-1,2-dihexadec-9-enoylglycerol + Diphosphate | cytosol | 2.7.7.41 | ECOK1_0176 | -
CDP-Diacylglycerol pyrophostatase (n-C16:1) | CDP-1,2-dihexadec-9-enoylglycerol + H2O → CMP + 2 H+ + 1,2-dihexadec-9-enoyl-sn-glycerol 3-phosphate | cytosol | 3.6.1.26 | ECOK1_4386 | -
Phosphatidate phosphatase (n-C16:1) | H2O + 1,2-dihexadec-9-enoyl-sn-glycerol 3-phosphate → 1,2-Diacyl-sn-glycerol (dihexadec-9-enoyl, n-C16:1) + Phosphate | cytosol | - | ECOK1_1493 | -
diacylglycerol kinase (n-C16:1) | 1,2-Diacyl-sn-glycerol (dihexadec-9-enoyl, n-C16:1) + ATP → ADP + H+ + 1,2-dihexadec-9-enoyl-sn-glycerol 3-phosphate | cytosol | - | ECOK1_4529 | -
Phosphatidylglycerol synthase (n-C16:1) | CDP-1,2-dihexadec-9-enoylglycerol + Glycerol 3-phosphate → CMP + H+ + Phosphatidylglycerophosphate (dihexadec-9-enoyl, n-C16:1) | cytosol | 2.7.8.5 | ECOK1_2029 | -
phosphatidylglycerol phosphate phosphatase (n-C16:1) | H2O + Phosphatidylglycerophosphate (dihexadec-9-enoyl, n-C16:1) → Phosphatidylglycerol (dihexadec-9-enoyl, n-C16:1) + Phosphate | cytosol | 3.1.3.27 | ECOK1_1493 or ECOK1_0398 | -
cyclopropane fatty acid synthase (Phosphatidylglycerol, n-C16:0) | 2 S-Adenosyl-L-methionine + Phosphatidylglycerol (dihexadec-9-enoyl, n-C16:1) → 2 S-Adenosyl-L-homocysteine + cyclopropane phosphatidylglycerol (dihexadec-9,10-cyclo-anoyl, n-C16:0 cyclo) + 2 H+ | cytosol | 2.1.1.79 | ECOK1_1781 | -
Lysophospholipase L2 (acyltransferase, 2-acyl-glycerophosphoethanolamine, n-C16:1) | 2-Acyl-sn-glycero-3-phosphoethanolamine (n-C16:1) + Phosphatidylglycerol (dihexadec-9-enoyl, n-C16:1) → acyl phosphatidylglycerol (n-C16:1) + sn-Glycero-3-phosphoethanolamine | cytosol | - | ECOK1_4275 | -
Lysophospholipase L2 (acyltransferase, 2-acyl-glycerophosphoglycerol, n-C16:1) | 2-Acyl-sn-glycero-3-phosphoglycerol (n-C16:1) + Phosphatidylglycerol (dihexadec-9-enoyl, n-C16:1) → acyl phosphatidylglycerol (n-C16:1) + Glycerophosphoglycerol | cytosol | - | ECOK1_4275 | -
Phosphatidylserine syntase (n-C16:1) | CDP-1,2-dihexadec-9-enoylglycerol + L-Serine → CMP + H+ + phosphatidylserine (dihexadec-9-enoyl, n-C16:1) | cytosol | 2.7.8.8 | ECOK1_2929 | -
Phosphatidylserine decarboxylase (n-C16:1) | H+ + phosphatidylserine (dihexadec-9-enoyl, n-C16:1) → CO2 + phosphatidylethanolamine (dihexadec-9enoyl, n-C16:1) | cytosol | 4.1.1.65 | ECOK1_4674 | -
cyclopropane fatty acid synthase (Phosphatidylethanolamine, n-C16:0) | 2 S-Adenosyl-L-methionine + phosphatidylethanolamine (dihexadec-9enoyl, n-C16:1) → 2 S-Adenosyl-L-homocysteine + cyclopropane phosphatidylethanolamine (dihexadec-9,10-cyclo-anoyl, n-C16:0 cyclo) + 2 H+ | cytosol | 2.1.1.79 | ECOK1_1781 | -
acyl-phosphate:glycerol-3-phosphate acyltransferase (C18:0) | Glycerol 3-phosphate + Octadecanoyl-phosphate (n-C18:0) → 1-octadecanoyl-sn-glycerol 3-phosphate + H+ + Phosphate | cytosol | - | ECOK1_3490 | -
1-octadecanoyl-sn-glycerol 3-phosphate O-acyltransferase (n-C18:0) | 1-octadecanoyl-sn-glycerol 3-phosphate + Octadecanoyl-ACP (n-C18:0ACP) → acyl carrier protein + 1,2-dioctadecanoyl-sn-glycerol 3-phosphate | cytosol | 2.3.1.51 | ECOK1_3441 | -
CDP-diacylglycerol synthetase (n-C18:0) | CTP + H+ + 1,2-dioctadecanoyl-sn-glycerol 3-phosphate → CDP-1,2-dioctadecanoylglycerol + Diphosphate | cytosol | 2.7.7.41 | ECOK1_0176 | -
CDP-Diacylglycerol pyrophostatase (n-C18:0) | CDP-1,2-dioctadecanoylglycerol + H2O → CMP + 2 H+ + 1,2-dioctadecanoyl-sn-glycerol 3-phosphate | cytosol | 3.6.1.26 | ECOK1_4386 | -
Phosphatidate phosphatase (n-C18:0) | H2O + 1,2-dioctadecanoyl-sn-glycerol 3-phosphate → 1,2-Diacyl-sn-glycerol (dioctadecanoyl, n-C18:0) + Phosphate | cytosol | - | ECOK1_1493 | -
diacylglycerol kinase (n-C18:0) | 1,2-Diacyl-sn-glycerol (dioctadecanoyl, n-C18:0) + ATP → ADP + H+ + 1,2-dioctadecanoyl-sn-glycerol 3-phosphate | cytosol | - | ECOK1_4529 | -
Phosphatidylglycerol synthase (n-C18:0) | CDP-1,2-dioctadecanoylglycerol + Glycerol 3-phosphate → CMP + H+ + Phosphatidylglycerophosphate (dioctadecanoyl, n-C18:0) | cytosol | 2.7.8.5 | ECOK1_2029 | -
phosphatidylglycerol phosphate phosphatase (n-C18:0) | H2O + Phosphatidylglycerophosphate (dioctadecanoyl, n-C18:0) → Phosphatidylglycerol (dioctadecanoyl, n-C18:0) + Phosphate | cytosol | 3.1.3.27 | ECOK1_0398 or ECOK1_1493 | -
Lysophospholipase L2 (acyltransferase, 2-acyl-glycerophosphoethanolamine, n-C18:0) | 2-Acyl-sn-glycero-3-phosphoethanolamine (n-C18:0) + Phosphatidylglycerol (dioctadecanoyl, n-C18:0) → acyl phosphatidylglycerol (n-C18:0) + sn-Glycero-3-phosphoethanolamine | cytosol | - | ECOK1_4275 | -
Lysophospholipase L2 (acyltransferase, 2-acyl-glycerophosphoglycerol, n-C18:0) | 2-Acyl-sn-glycero-3-phosphoglycerol (n-C18:0) + Phosphatidylglycerol (dioctadecanoyl, n-C18:0) → acyl phosphatidylglycerol (n-C18:0) + Glycerophosphoglycerol | cytosol | - | ECOK1_4275 | -
Phosphatidylserine syntase (n-C18:0) | CDP-1,2-dioctadecanoylglycerol + L-Serine → CMP + H+ + phosphatidylserine (dioctadecanoyl, n-C18:0) | cytosol | 2.7.8.8 | ECOK1_2929 | -
Phosphatidylserine decarboxylase (n-C18:0) | H+ + phosphatidylserine (dioctadecanoyl, n-C18:0) → CO2 + phosphatidylethanolamine (dioctadecanoyl, n-C18:0) | cytosol | 4.1.1.65 | ECOK1_4674 | -
acyl-phosphate:glycerol-3-phosphate acyltransferase (C18:1) | Glycerol 3-phosphate + Octadecanoyl-phosphate (n-C18:1) → 1-octadec-11-enoyl-sn-glycerol 3-phosphate + H+ + Phosphate | cytosol | - | ECOK1_3490 | -
1-octadec-7-enoyl-sn-glycerol 3-phosphate O-acyltransferase (n-C18:1) | 1-octadec-11-enoyl-sn-glycerol 3-phosphate + cis-octadec-11-enoyl-[acyl-carrier protein] (n-C18:1) → acyl carrier protein + 1,2-dioctadec-11-enoyl-sn-glycerol 3-phosphate | cytosol | 2.3.1.51 | ECOK1_3441 | -
CDP-diacylglycerol synthetase (n-C18:1) | CTP + H+ + 1,2-dioctadec-11-enoyl-sn-glycerol 3-phosphate → CDP-1,2-dioctadec-11-enoylglycerol + Diphosphate | cytosol | 2.7.7.41 | ECOK1_0176 | -
CDP-Diacylglycerol pyrophostatase (n-C18:1) | CDP-1,2-dioctadec-11-enoylglycerol + H2O → CMP + 2 H+ + 1,2-dioctadec-11-enoyl-sn-glycerol 3-phosphate | cytosol | 3.6.1.26 | ECOK1_4386 | -
Phosphatidate phosphatase (n-C18:1) | H2O + 1,2-dioctadec-11-enoyl-sn-glycerol 3-phosphate → 1,2-Diacyl-sn-glycerol (dioctadec-11-enoyl, n-C18:1) + Phosphate | cytosol | - | ECOK1_1493 | -
diacylglycerol kinase (n-C18:1) | 1,2-Diacyl-sn-glycerol (dioctadec-11-enoyl, n-C18:1) + ATP → ADP + H+ + 1,2-dioctadec-11-enoyl-sn-glycerol 3-phosphate | cytosol | - | ECOK1_4529 | -
Phosphatidylglycerol synthase (n-C18:1) | CDP-1,2-dioctadec-11-enoylglycerol + Glycerol 3-phosphate → CMP + H+ + Phosphatidylglycerophosphate (dioctadec-11-enoyl, n-C18:1) | cytosol | 2.7.8.5 | ECOK1_2029 | -
phosphatidylglycerol phosphate phosphatase (n-C18:1) | H2O + Phosphatidylglycerophosphate (dioctadec-11-enoyl, n-C18:1) → Phosphatidylglycerol (dioctadec-11-enoyl, n-C18:1) + Phosphate | cytosol | 3.1.3.27 | ECOK1_1493 or ECOK1_0398 | -
cyclopropane fatty acid synthase (Phosphatidylglycerol, n-C18:0) | 2 S-Adenosyl-L-methionine + Phosphatidylglycerol (dioctadec-11-enoyl, n-C18:1) → 2 S-Adenosyl-L-homocysteine + cyclopropane phosphatidylglycerol (dioctadec-11,12-cyclo-anoyl, n-C18:0 cyclo) + 2 H+ | cytosol | 2.1.1.79 | ECOK1_1781 | -
Lysophospholipase L2 (acyltransferase, 2-acyl-glycerophosphoethanolamine, n-C18:1) | 2-Acyl-sn-glycero-3-phosphoethanolamine (n-C18:1) + Phosphatidylglycerol (dioctadec-11-enoyl, n-C18:1) → acyl phosphatidylglycerol (n-C18:1) + sn-Glycero-3-phosphoethanolamine | cytosol | - | ECOK1_4275 | -
Lysophospholipase L2 (acyltransferase, 2-acyl-glycerophosphoglycerol, n-C18:1) | 2-Acyl-sn-glycero-3-phosphoglycerol (n-C18:1) + Phosphatidylglycerol (dioctadec-11-enoyl, n-C18:1) → acyl phosphatidylglycerol (n-C18:1) + Glycerophosphoglycerol | cytosol | - | ECOK1_4275 | -
Phosphatidylserine syntase (n-C18:1) | CDP-1,2-dioctadec-11-enoylglycerol + L-Serine → CMP + H+ + phosphatidylserine (dioctadec-11-enoyl, n-C18:1) | cytosol | 2.7.8.8 | ECOK1_2929 | -
Phosphatidylserine decarboxylase (n-C18:1) | H+ + phosphatidylserine (dioctadec-11-enoyl, n-C18:1) → CO2 + phosphatidylethanolamine (dioctadec-11-enoyl, n-C18:1) | cytosol | 4.1.1.65 | ECOK1_4674 | -
cyclopropane fatty acid synthase (Phosphatidylethanolamine, n-C18:0) | 2 S-Adenosyl-L-methionine + phosphatidylethanolamine (dioctadec-11-enoyl, n-C18:1) → 2 S-Adenosyl-L-homocysteine + cyclopropane phosphatidylethanolamine (dioctadec-11,12-cyclo-anoyl, n-C18:0 cyclo) + 2 H+ | cytosol | 2.1.1.79 | ECOK1_1781 | -
glycerol-3-phosphate acyltransferase (C12:0) | Dodecanoyl-ACP (n-C12:0ACP) + Glycerol 3-phosphate → 1-dodecanoyl-sn-glycerol 3-phosphate + acyl carrier protein | cytosol | 2.3.1.15 | ECOK1_1201 and ECOK1_4528 | -
glycerol-3-phosphate acyltransferase (C14:0) | Glycerol 3-phosphate + Myristoyl-ACP (n-C14:0ACP) → 1-tetradecanoyl-sn-glycerol 3-phosphate + acyl carrier protein | cytosol | 2.3.1.15 | ECOK1_1201 and ECOK1_4528 | -
glycerol-3-phosphate acyltransferase (C14:1) | Glycerol 3-phosphate + cis-tetradec-7-enoyl-[acyl-carrier protein] (n-C14:1) → 1-tetradec-7-enoyl-sn-glycerol 3-phosphate + acyl carrier protein | cytosol | 2.3.1.15 | ECOK1_1201 and ECOK1_4528 | -
glycerol-3-phosphate acyltransferase (C16:0) | Glycerol 3-phosphate + Palmitoyl-ACP (n-C16:0ACP) → 1-hexadecanoyl-sn-glycerol 3-phosphate + acyl carrier protein | cytosol | 2.3.1.15 | ECOK1_1201 and ECOK1_4528 | -
glycerol-3-phosphate acyltransferase (C16:1) | Glycerol 3-phosphate + cis-hexadec-9-enoyl-[acyl-carrier protein] (n-C16:1) → 1-hexadec-9-enoyl-sn-glycerol 3-phosphate + acyl carrier protein | cytosol | 2.3.1.15 | ECOK1_1201 and ECOK1_4528 | -
glycerol-3-phosphate acyltransferase (C18:0) | Glycerol 3-phosphate + Octadecanoyl-ACP (n-C18:0ACP) → 1-octadecanoyl-sn-glycerol 3-phosphate + acyl carrier protein | cytosol | 2.3.1.15 | ECOK1_1201 and ECOK1_4528 | -
glycerol-3-phosphate acyltransferase (C18:1) | Glycerol 3-phosphate + cis-octadec-11-enoyl-[acyl-carrier protein] (n-C18:1) → 1-octadec-11-enoyl-sn-glycerol 3-phosphate + acyl carrier protein | cytosol | 2.3.1.15 | ECOK1_1201 and ECOK1_4528 | -
Phosphatidylserine syntase (n-C14:0) | CDP-1,2-ditetradecanoylglycerol + L-Serine → CMP + H+ + phosphatidylserine (ditetradecanoyl, n-C14:0) | cytosol | - | ECOK1_2929 | -
Phosphatidylserine decarboxylase (n-C14:0) | H+ + phosphatidylserine (ditetradecanoyl, n-C14:0) → CO2 + phosphatidylethanolamine (ditetradecanoyl, n-C14:0) | cytosol | - | ECOK1_4674 | -
Lysophospholipase L2 (acyltransferase, 2-acyl-glycerophosphoglycerol, n-C12:0) | 2-Acyl-sn-glycero-3-phosphoglycerol (n-C12:0) + Phosphatidylglycerol (didodecanoyl, n-C12:0) → acyl phosphatidylglycerol (n-C12:0) + Glycerophosphoglycerol | cytosol | - | ECOK1_4275 | -
Phosphatidylserine syntase (n-C12:0) | CDP-1,2-didodecanoylglycerol + L-Serine → CMP + H+ + phosphatidylserine (didodecanoyl, n-C12:0) | cytosol | 2.7.8.8 | ECOK1_2929 | -
Phosphatidylserine decarboxylase (n-C12:0) | H+ + phosphatidylserine (didodecanoyl, n-C12:0) → CO2 + phosphatidylethanolamine (didodecanoyl, n-C12:0) | cytosol | 4.1.1.65 | ECOK1_4674 | -
acylphosphatase (C12:0) | Dodecanoly-phosphate (n-C12:0) + H2O → Dodecanoate (n-C12:0) + 2 H+ + Phosphate | cytosol | - | ECOK1_1030 | -
2-acyl-glycerophospho-ethanolamine acyltransferase (n-C12:0) | 2-Acyl-sn-glycero-3-phosphoethanolamine (n-C12:0) + ATP + Dodecanoate (n-C12:0) → AMP + phosphatidylethanolamine (didodecanoyl, n-C12:0) + Diphosphate | cytosol | - | ECOK1_3240 | -
2-acyl-glycerophospho-glycerol acyltransferase (n-C12:0) | 2-Acyl-sn-glycero-3-phosphoglycerol (n-C12:0) + ATP + Dodecanoate (n-C12:0) → AMP + Phosphatidylglycerol (didodecanoyl, n-C12:0) + Diphosphate | cytosol | - | ECOK1_3240 | -
acyl-(acyl carrier protein):phosphate acyltransferase (C14:0) | H+ + Myristoyl-ACP (n-C14:0ACP) + Phosphate → acyl carrier protein + Tetradecanoyl-phosphate (n-C14:0) | cytosol | - | ECOK1_1201 and ECOK1_1197 | -
acylphosphatase (C14:0) | H2O + Tetradecanoyl-phosphate (n-C14:0) → 2 H+ + Phosphate + tetradecanoate (n-C14:0) | cytosol | - | ECOK1_1030 | -
2-acyl-glycerophospho-ethanolamine acyltransferase (n-C14:0) | 2-Acyl-sn-glycero-3-phosphoethanolamine (n-C14:0) + ATP + tetradecanoate (n-C14:0) → AMP + phosphatidylethanolamine (ditetradecanoyl, n-C14:0) + Diphosphate | cytosol | - | ECOK1_3240 | -
2-acyl-glycerophospho-glycerol acyltransferase (n-C14:0) | 2-Acyl-sn-glycero-3-phosphoglycerol (n-C14:0) + ATP + tetradecanoate (n-C14:0) → AMP + Phosphatidylglycerol (ditetradecanoyl, n-C14:0) + Diphosphate | cytosol | - | ECOK1_3240 | -
acyl-(acyl carrier protein):phosphate acyltransferase (C14:1) | H+ + Phosphate + cis-tetradec-7-enoyl-[acyl-carrier protein] (n-C14:1) → acyl carrier protein + Tetradecanoyl-phosphate (n-C14:1) | cytosol | - | ECOK1_1201 and ECOK1_1197 | -
acylphosphatase (C14:1) | H2O + Tetradecanoyl-phosphate (n-C14:1) → 2 H+ + Phosphate + tetradecenoate (n-C14:1) | cytosol | - | ECOK1_1030 | -
2-acyl-glycerophospho-ethanolamine acyltransferase (n-C14:1) | 2-Acyl-sn-glycero-3-phosphoethanolamine (n-C14:1) + ATP + tetradecenoate (n-C14:1) → AMP + phosphatidylethanolamine (ditetradec-7-enoyl, n-C14:1) + Diphosphate | cytosol | - | ECOK1_3240 | -
2-acyl-glycerophospho-glycerol acyltransferase (n-C14:1) | 2-Acyl-sn-glycero-3-phosphoglycerol (n-C14:1) + ATP + tetradecenoate (n-C14:1) → AMP + Phosphatidylglycerol (ditetradec-7-enoyl, n-C14:1) + Diphosphate | cytosol | - | ECOK1_3240 | -
acyl-(acyl carrier protein):phosphate acyltransferase (C16:0) | H+ + Palmitoyl-ACP (n-C16:0ACP) + Phosphate → acyl carrier protein + Hexadecanoyl-phosphate (n-C16:0) | cytosol | - | ECOK1_1201 and ECOK1_1197 | -
acylphosphatase (C16:0) | H2O + Hexadecanoyl-phosphate (n-C16:0) → 2 H+ + Hexadecanoate (n-C16:0) + Phosphate | cytosol | - | ECOK1_1030 | -
2-acyl-glycerophospho-ethanolamine acyltransferase (n-C16:0) | 2-Acyl-sn-glycero-3-phosphoethanolamine (n-C16:0) + ATP + Hexadecanoate (n-C16:0) → AMP + phosphatidylethanolamine (dihexadecanoyl, n-C16:0) + Diphosphate | cytosol | 2.3.1.40 | ECOK1_3240 | -
2-acyl-glycerophospho-glycerol acyltransferase (n-C16:0) | 2-Acyl-sn-glycero-3-phosphoglycerol (n-C16:0) + ATP + Hexadecanoate (n-C16:0) → AMP + Phosphatidylglycerol (dihexadecanoyl, n-C16:0) + Diphosphate | cytosol | - | ECOK1_3240 | -
acyl-(acyl carrier protein):phosphate acyltransferase (C16:1) | H+ + cis-hexadec-9-enoyl-[acyl-carrier protein] (n-C16:1) + Phosphate → acyl carrier protein + Hexadecanoyl-phosphate (n-C16:1) | cytosol | - | ECOK1_1201 and ECOK1_1197 | -
acylphosphatase (C16:1) | H2O + Hexadecanoyl-phosphate (n-C16:1) → 2 H+ + Hexadecenoate (n-C16:1) + Phosphate | cytosol | - | ECOK1_1030 | -
2-acyl-glycerophospho-ethanolamine acyltransferase (n-C16:1) | 2-Acyl-sn-glycero-3-phosphoethanolamine (n-C16:1) + ATP + Hexadecenoate (n-C16:1) → AMP + phosphatidylethanolamine (dihexadec-9enoyl, n-C16:1) + Diphosphate | cytosol | - | ECOK1_3240 | -
2-acyl-glycerophospho-glycerol acyltransferase (n-C16:1) | 2-Acyl-sn-glycero-3-phosphoglycerol (n-C16:1) + ATP + Hexadecenoate (n-C16:1) → AMP + Phosphatidylglycerol (dihexadec-9-enoyl, n-C16:1) + Diphosphate | cytosol | - | ECOK1_3240 | -
acyl-(acyl carrier protein):phosphate acyltransferase (C18:0) | H+ + Octadecanoyl-ACP (n-C18:0ACP) + Phosphate → acyl carrier protein + Octadecanoyl-phosphate (n-C18:0) | cytosol | - | ECOK1_1201 and ECOK1_1197 | -
acylphosphatase (C18:0) | H2O + Octadecanoyl-phosphate (n-C18:0) → 2 H+ + octadecanoate (n-C18:0) + Phosphate | cytosol | - | ECOK1_1030 | -
2-acyl-glycerophospho-ethanolamine acyltransferase (n-C18:0) | 2-Acyl-sn-glycero-3-phosphoethanolamine (n-C18:0) + ATP + octadecanoate (n-C18:0) → AMP + phosphatidylethanolamine (dioctadecanoyl, n-C18:0) + Diphosphate | cytosol | 2.3.1.40 | ECOK1_3240 | -
2-acyl-glycerophospho-glycerol acyltransferase (n-C18:0) | 2-Acyl-sn-glycero-3-phosphoglycerol (n-C18:0) + ATP + octadecanoate (n-C18:0) → AMP + Phosphatidylglycerol (dioctadecanoyl, n-C18:0) + Diphosphate | cytosol | - | ECOK1_3240 | -
acyl-(acyl carrier protein):phosphate acyltransferase (C18:1) | H+ + cis-octadec-11-enoyl-[acyl-carrier protein] (n-C18:1) + Phosphate → acyl carrier protein + Octadecanoyl-phosphate (n-C18:1) | cytosol | - | ECOK1_1201 and ECOK1_1197 | -
acylphosphatase (C18:1) | H2O + Octadecanoyl-phosphate (n-C18:1) → 2 H+ + octadecenoate (n-C18:1) + Phosphate | cytosol | - | ECOK1_1030 | -
2-acyl-glycerophospho-ethanolamine acyltransferase (n-C18:1) | 2-Acyl-sn-glycero-3-phosphoethanolamine (n-C18:1) + ATP + octadecenoate (n-C18:1) → AMP + phosphatidylethanolamine (dioctadec-11-enoyl, n-C18:1) + Diphosphate | cytosol | - | ECOK1_3240 | -
2-acyl-glycerophospho-glycerol acyltransferase (n-C18:1) | 2-Acyl-sn-glycero-3-phosphoglycerol (n-C18:1) + ATP + octadecenoate (n-C18:1) → AMP + Phosphatidylglycerol (dioctadec-11-enoyl, n-C18:1) + Diphosphate | cytosol | - | ECOK1_3240 | -